pcSecYeast_NG (edkerk/pcSecYeastSpecies): Reactions with no subsystem (part 71 of 121)
Organism: Saccharomyces cerevisiae S288C
21536 reactions and 874 genes.

15820. YHR174W folding into c
   YHR174W_peptide => YHR174W_folding  (cytoplasm)

15821. YHR174W Misfolding
   YHR174W_folding => YHR174W_misfolding  (cytoplasm)

15822. YHR174W Misfolding
   YHR174W_misfolding => YHR174W_subunit  (cytoplasm)

15823. r_YHR174W_subunit_degradation
   568 H2O + 568 ATP + YHR174W_subunit => 568 H+ + 568 phosphate + 28 L-glutamate + 11 L-methionine + 58 L-alanine + 9 L-glutamine + 568 ADP + 30 L-aspartate + 35 L-glycine + 14 L-arginine + 21 L-asparagine + 30 L-serine + L-cysteine + 10 L-histidine + 20 L-isoleucine + 13 L-proline + 20 L-threonine + 5 L-tryptophan + 10 L-tyrosine + 38 L-leucine + 35 L-lysine + 15 L-phenylalanine + 35 L-valine  (cytoplasm)

15824. YHR183W folding into c
   YHR183W_peptide => YHR183W_folding  (cytoplasm)

15825. YHR183W Misfolding
   YHR183W_folding => YHR183W_misfolding  (cytoplasm)

15826. YHR183W Misfolding
   YHR183W_misfolding => YHR183W_subunit  (cytoplasm)

15827. r_YHR183W_subunit_degradation
   635 H2O + 635 ATP + YHR183W_subunit => 635 H+ + 635 phosphate + 27 L-glutamate + 12 L-methionine + 47 L-alanine + 14 L-glutamine + 635 ADP + 31 L-aspartate + 47 L-glycine + 21 L-arginine + 21 L-asparagine + 30 L-serine + 7 L-cysteine + 9 L-histidine + 36 L-isoleucine + 21 L-proline + 19 L-threonine + 8 L-tryptophan + 15 L-tyrosine + 42 L-leucine + 33 L-lysine + 22 L-phenylalanine + 28 L-valine  (cytoplasm)

15828. YHR190W_Post_translation_PSTA_sec_RAC_complex
   YHR190W_peptide => YHR190W_translocate_1  (cytoplasm)

15829. YHR190W_Post_translation_PSTA_sec_Ssa1_Ydj1_Snl1_complex
   H2O + ATP + YHR190W_translocate_1 => H+ + phosphate + ADP + YHR190W_translocate_2  (cytoplasm)

15830. YHR190W_Post_translation_PSTA_sec_SEC61SEC63C_complex
   YHR190W_translocate_2 => YHR190W_translocate_3  (cytoplasm)

15831. YHR201C folding into c
   YHR201C_peptide => YHR201C_folding  (cytoplasm)

15832. YHR201C Misfolding
   YHR201C_folding => YHR201C_misfolding  (cytoplasm)

15833. YHR201C Misfolding
   YHR201C_misfolding => YHR201C_subunit  (cytoplasm)

15834. r_YHR201C_subunit_degradation
   516 H2O + 516 ATP + YHR201C_subunit => 516 H+ + 516 phosphate + 34 L-glutamate + 9 L-methionine + 18 L-alanine + 15 L-glutamine + 516 ADP + 26 L-aspartate + 24 L-glycine + 19 L-arginine + 22 L-asparagine + 35 L-serine + 5 L-cysteine + 7 L-histidine + 27 L-isoleucine + 9 L-proline + 9 L-threonine + 3 L-tryptophan + 14 L-tyrosine + 43 L-leucine + 32 L-lysine + 15 L-phenylalanine + 32 L-valine  (cytoplasm)

15835. YHR215W signal peptide recognition
   YHR215W_peptide => YHR215W_translocate_1  (cytoplasm)

15836. YHR215W signal peptide recognition
   YHR215W_translocate_1 => YHR215W_translocate_2  (cytoplasm)

15837. Biding of YHR215W-SRPC-SRC to the translocator SEC61C SRCPC and SRC dissociation
   2 H2O + 2 GTP + YHR215W_translocate_2 => H+ + 2 phosphate + 2 GDP + YHR215W_translocate_3  (cytoplasm)

15838. Biding of YHR215W-SRPC-SRC to the translocator SEC61C alternative SRCPC and SRC dissociation
   2 H2O + 2 GTP + YHR215W_translocate_2 => H+ + 2 phosphate + 2 GDP + YHR215W_translocate_3  (cytoplasm)

15839. YHR215W_ERNG_NG_OSTC_complex ER N-glycosylation
   10 Glucose(3)Mannose(9)GlucoseNAc(2)-PP-dolichol + YHR215W => 10 dolichyl phosphate + YHR215W_G3M9  (endoplasmic reticulum)

15840. YHR215W_ERNG_FLI_NG_Cwh41p_complex ER Glycan trimming I
   10 H2O + YHR215W_G3M9 => 10 D-glucose + YHR215W_G2M9  (endoplasmic reticulum)

15841. YHR215W_ERNG_FLII_NG_Rot2p_complex ER Glycan trimming II
   10 H2O + YHR215W_G2M9 => 10 D-glucose + YHR215W_G1M9  (endoplasmic reticulum)

15842. YHR215W_ERNG_FLIII_NG_Rot2p_complex ER Glycan trimming III
   10 H2O + YHR215W_G1M9 => 10 D-glucose + YHR215W_M9  (endoplasmic reticulum)

15843. YHR215W_ERNG_FLIV_NG_Mns1p_complex ER demanosylation I
   10 H2O + YHR215W_M9 => 10 D-mannose + YHR215W_M8  (endoplasmic reticulum)

15844. YHR215W_M8_s_COPII_normal_ERGL1A_sec_Sec12p_Sar1p_Sec23p_Sec24p_Erv29p_Bet1p_Bos1p_complex Pre budding complex forming for soluble proteins
   H2O + GTP + YHR215W_M8 => H+ + phosphate + GDP + YHR215W_M8_COP_coated  (endoplasmic reticulum)

15845. YHR215W M9 ERAD misfold sec Kar2p complex
   12 H2O + 12 ATP + YHR215W_M9 => 12 H+ + 12 phosphate + 12 ADP + YHR215W_M9_misf  (endoplasmic reticulum)

15846. YHR215W M9 ERAD2B
   YHR215W_M9_misf => YHR215W_M9_misf_G1  (endoplasmic reticulum)

15847. YHR215W_M9_ER demanosylation_s_ERAD3A_sec_Mns1p_complex
   10 H2O + YHR215W_M9_misf_G1 => 10 D-mannose + YHR215W_M9_misf_G2  (endoplasmic reticulum)

15848. YHR215W_M9_ERNG_FL_NG_Htm1p_Pdi1P complex ER demanosylation
   10 H2O + YHR215W_M9_misf_G2 => 10 D-mannose + YHR215W_M9_misf_G3  (endoplasmic reticulum)

15849. YHR215W M9 GPImisfoldII
   YHR215W_M9_misf_G3 => YHR215W_M9_misf_G4  (endoplasmic reticulum)

15850. YHR215W_M9_Survaliancecplx formation of misfoled protein_Yos9p_Hrd3p_Hrd1p_Usa1p_Der1p
   YHR215W_M9_misf_G4 => YHR215W_M9_misf_G5  (endoplasmic reticulum)

15851. YHR215W M9 cycle accumulation
   YHR215W_M9_misf => YHR215W_M9_misf2  (endoplasmic reticulum)

15852. YHR215W M9 cycle accumulation sec acc kar2p complex
   120 H2O + 120 ATP + YHR215W_M9_misf2 => 120 H+ + 120 phosphate + 120 ADP + YHR215W_M9_misfolding_acc  (endoplasmic reticulum)

15853. YHR216W folding into c
   YHR216W_peptide => YHR216W_folding  (cytoplasm)

15854. YHR216W Misfolding
   YHR216W_folding => YHR216W_misfolding  (cytoplasm)

15855. YHR216W Misfolding
   YHR216W_misfolding => YHR216W_subunit  (cytoplasm)

15856. r_YHR216W_subunit_degradation
   679 H2O + 679 ATP + YHR216W_subunit => 679 H+ + 679 phosphate + 25 L-glutamate + 21 L-methionine + 36 L-alanine + 21 L-glutamine + 679 ADP + 26 L-aspartate + 53 L-glycine + 23 L-arginine + 29 L-asparagine + 39 L-serine + 8 L-cysteine + 7 L-histidine + 29 L-isoleucine + 16 L-proline + 35 L-threonine + L-tryptophan + 13 L-tyrosine + 50 L-leucine + 34 L-lysine + 18 L-phenylalanine + 40 L-valine  (cytoplasm)

15857. YIL002C folding into c
   YIL002C_peptide => YIL002C_folding  (cytoplasm)

15858. YIL002C Misfolding
   YIL002C_folding => YIL002C_misfolding  (cytoplasm)

15859. YIL002C Misfolding
   YIL002C_misfolding => YIL002C_subunit  (cytoplasm)

15860. r_YIL002C_subunit_degradation
   1229 H2O + 1229 ATP + YIL002C_subunit => 1229 H+ + 1229 phosphate + 67 L-glutamate + 14 L-methionine + 38 L-alanine + 28 L-glutamine + 1229 ADP + 62 L-aspartate + 51 L-glycine + 44 L-arginine + 39 L-asparagine + 86 L-serine + 10 L-cysteine + 18 L-histidine + 75 L-isoleucine + 38 L-proline + 49 L-threonine + 13 L-tryptophan + 45 L-tyrosine + 84 L-leucine + 78 L-lysine + 48 L-phenylalanine + 60 L-valine  (cytoplasm)

15861. YIL009W_Post_translation_PSTA_sec_RAC_complex
   YIL009W_peptide => YIL009W_translocate_1  (cytoplasm)

15862. YIL009W_Post_translation_PSTA_sec_Ssa1_Ydj1_Snl1_complex
   H2O + ATP + YIL009W_translocate_1 => H+ + phosphate + ADP + YIL009W_translocate_2  (cytoplasm)

15863. YIL009W_Post_translation_PSTA_sec_SEC61SEC63C_complex
   YIL009W_translocate_2 => YIL009W_translocate_3  (cytoplasm)

15864. YIL010W_Post_translation_PSTA_sec_RAC_complex
   YIL010W_peptide => YIL010W_translocate_1  (cytoplasm)

15865. YIL010W_Post_translation_PSTA_sec_Ssa1_Ydj1_Snl1_complex
   H2O + ATP + YIL010W_translocate_1 => H+ + phosphate + ADP + YIL010W_translocate_2  (cytoplasm)

15866. YIL010W_Post_translation_PSTA_sec_SEC61SEC63C_complex
   YIL010W_translocate_2 => YIL010W_translocate_3  (cytoplasm)

15867. YIL013C_Post_translation_PSTA_sec_RAC_complex
   YIL013C_peptide => YIL013C_translocate_1  (cytoplasm)

15868. YIL013C_Post_translation_PSTA_sec_Ssa1_Ydj1_Snl1_complex
   H2O + ATP + YIL013C_translocate_1 => H+ + phosphate + ADP + YIL013C_translocate_2  (cytoplasm)

15869. YIL013C_Post_translation_PSTA_sec_SEC61SEC63C_complex
   YIL013C_translocate_2 => YIL013C_translocate_3  (cytoplasm)

15870. YIL013C_ERNG_NG_OSTC_complex ER N-glycosylation
   4 Glucose(3)Mannose(9)GlucoseNAc(2)-PP-dolichol + YIL013C => 4 dolichyl phosphate + YIL013C_G3M9  (endoplasmic reticulum)

15871. YIL013C_ERNG_FLI_NG_Cwh41p_complex ER Glycan trimming I
   4 H2O + YIL013C_G3M9 => 4 D-glucose + YIL013C_G2M9  (endoplasmic reticulum)

15872. YIL013C_ERNG_FLII_NG_Rot2p_complex ER Glycan trimming II
   4 H2O + YIL013C_G2M9 => 4 D-glucose + YIL013C_G1M9  (endoplasmic reticulum)

15873. YIL013C_ERNG_FLIII_NG_Rot2p_complex ER Glycan trimming III
   4 H2O + YIL013C_G1M9 => 4 D-glucose + YIL013C_M9  (endoplasmic reticulum)

15874. YIL013C_ERNG_FLIV_NG_Mns1p_complex ER demanosylation I
   4 H2O + YIL013C_M9 => 4 D-mannose + YIL013C_M8  (endoplasmic reticulum)

15875. YIL013C_M8_COPII_TransM_ERGL1B_sec_Sec12p_Sar1p_Sec23p_Sec24p_Bet1p_Bos1p_complex Pre budding complex forming for soluble proteins
   H2O + GTP + YIL013C_M8 => H+ + phosphate + GDP + YIL013C_M8_COP_coated  (endoplasmic reticulum)

15876. YIL013C M9 ERAD misfold sec Kar2p complex
   35 H2O + 35 ATP + YIL013C_M9 => 35 H+ + 35 phosphate + 35 ADP + YIL013C_M9_misf  (endoplasmic reticulum)

15877. YIL013C M9 ERAD2B
   YIL013C_M9_misf => YIL013C_M9_misf_G1  (endoplasmic reticulum)

15878. YIL013C_M9_ER demanosylation_s_ERAD3A_sec_Mns1p_complex
   4 H2O + YIL013C_M9_misf_G1 => 4 D-mannose + YIL013C_M9_misf_G2  (endoplasmic reticulum)

15879. YIL013C_M9_ERNG_FL_NG_Htm1p_Pdi1P complex ER demanosylation
   4 H2O + YIL013C_M9_misf_G2 => 4 D-mannose + YIL013C_M9_misf_G3  (endoplasmic reticulum)

15880. YIL013C M9 GPImisfoldII
   YIL013C_M9_misf_G3 => YIL013C_M9_misf_G4  (endoplasmic reticulum)

15881. YIL013C_M9_Survaliancecplx formation of misfoled protein_Yos9p_Hrd3p_Hrd1p_Usa1p_Der1p
   YIL013C_M9_misf_G4 => YIL013C_M9_misf_G5  (endoplasmic reticulum)

15882. YIL013C M9 cycle accumulation
   YIL013C_M9_misf => YIL013C_M9_misf2  (endoplasmic reticulum)

15883. YIL013C M9 cycle accumulation sec acc kar2p complex
   350 H2O + 350 ATP + YIL013C_M9_misf2 => 350 H+ + 350 phosphate + 350 ADP + YIL013C_M9_misfolding_acc  (endoplasmic reticulum)

15884. YIL020C folding into c
   YIL020C_peptide => YIL020C_folding  (cytoplasm)

15885. YIL020C Misfolding
   YIL020C_folding => YIL020C_misfolding  (cytoplasm)

15886. YIL020C Misfolding
   YIL020C_misfolding => YIL020C_subunit  (cytoplasm)

15887. r_YIL020C_subunit_degradation
   339 H2O + 339 ATP + YIL020C_subunit => 339 H+ + 339 phosphate + 17 L-glutamate + 3 L-methionine + 11 L-alanine + 10 L-glutamine + 339 ADP + 23 L-aspartate + 22 L-glycine + 10 L-arginine + 11 L-asparagine + 13 L-serine + 8 L-cysteine + 6 L-histidine + 12 L-isoleucine + 4 L-proline + 15 L-threonine + 7 L-tryptophan + 6 L-tyrosine + 30 L-leucine + 24 L-lysine + 11 L-phenylalanine + 19 L-valine  (cytoplasm)

15888. YIL023C signal peptide recognition
   YIL023C_peptide => YIL023C_translocate_1  (cytoplasm)

15889. YIL023C signal peptide recognition
   YIL023C_translocate_1 => YIL023C_translocate_2  (cytoplasm)

15890. Biding of YIL023C-SRPC-SRC to the translocator SEC61C SRCPC and SRC dissociation
   2 H2O + 2 GTP + YIL023C_translocate_2 => H+ + 2 phosphate + 2 GDP + YIL023C_translocate_3  (cytoplasm)

15891. Biding of YIL023C-SRPC-SRC to the translocator SEC61C alternative SRCPC and SRC dissociation
   2 H2O + 2 GTP + YIL023C_translocate_2 => H+ + 2 phosphate + 2 GDP + YIL023C_translocate_3  (cytoplasm)

15892. YIL023C_ERNG_NG_OSTC_complex ER N-glycosylation
   3 Glucose(3)Mannose(9)GlucoseNAc(2)-PP-dolichol + YIL023C => 3 dolichyl phosphate + YIL023C_G3M9  (endoplasmic reticulum)

15893. YIL023C_ERNG_FLI_NG_Cwh41p_complex ER Glycan trimming I
   3 H2O + YIL023C_G3M9 => 3 D-glucose + YIL023C_G2M9  (endoplasmic reticulum)

15894. YIL023C_ERNG_FLII_NG_Rot2p_complex ER Glycan trimming II
   3 H2O + YIL023C_G2M9 => 3 D-glucose + YIL023C_G1M9  (endoplasmic reticulum)

15895. YIL023C_ERNG_FLIII_NG_Rot2p_complex ER Glycan trimming III
   3 H2O + YIL023C_G1M9 => 3 D-glucose + YIL023C_M9  (endoplasmic reticulum)

15896. YIL023C_ERNG_FLIV_NG_Mns1p_complex ER demanosylation I
   3 H2O + YIL023C_M9 => 3 D-mannose + YIL023C_M8  (endoplasmic reticulum)

15897. YIL023C_M8_COPII_TransM_ERGL1B_sec_Sec12p_Sar1p_Sec23p_Sec24p_Bet1p_Bos1p_complex Pre budding complex forming for soluble proteins
   H2O + GTP + YIL023C_M8 => H+ + phosphate + GDP + YIL023C_M8_COP_coated  (endoplasmic reticulum)

15898. YIL023C M9 ERAD misfold sec Kar2p complex
   9 H2O + 9 ATP + YIL023C_M9 => 9 H+ + 9 phosphate + 9 ADP + YIL023C_M9_misf  (endoplasmic reticulum)

15899. YIL023C M9 ERAD2B
   YIL023C_M9_misf => YIL023C_M9_misf_G1  (endoplasmic reticulum)

15900. YIL023C_M9_ER demanosylation_s_ERAD3A_sec_Mns1p_complex
   3 H2O + YIL023C_M9_misf_G1 => 3 D-mannose + YIL023C_M9_misf_G2  (endoplasmic reticulum)

15901. YIL023C_M9_ERNG_FL_NG_Htm1p_Pdi1P complex ER demanosylation
   3 H2O + YIL023C_M9_misf_G2 => 3 D-mannose + YIL023C_M9_misf_G3  (endoplasmic reticulum)

15902. YIL023C M9 GPImisfoldII
   YIL023C_M9_misf_G3 => YIL023C_M9_misf_G4  (endoplasmic reticulum)

15903. YIL023C M9 sec Cue1p Ubc6p Ubc7p Hrd1p Hrd3p Der1p complex
   YIL023C_M9_misf_G4 => YIL023C_M9_misf_G5  (endoplasmic reticulum)

15904. YIL023C M9 ERADM2 sec Cue1p Ubc6p Ubc7p Doa10p complex
   YIL023C_M9_misf_G4 => YIL023C_M9_misf_G5  (endoplasmic reticulum)

15905. YIL023C M9 cycle accumulation
   YIL023C_M9_misf => YIL023C_M9_misf2  (endoplasmic reticulum)

15906. YIL023C M9 cycle accumulation sec acc kar2p complex
   90 H2O + 90 ATP + YIL023C_M9_misf2 => 90 H+ + 90 phosphate + 90 ADP + YIL023C_M9_misfolding_acc  (endoplasmic reticulum)

15907. YIL043C signal peptide recognition
   YIL043C_peptide => YIL043C_translocate_1  (cytoplasm)

15908. YIL043C signal peptide recognition
   YIL043C_translocate_1 => YIL043C_translocate_2  (cytoplasm)

15909. Biding of YIL043C-SRPC-SRC to the translocator SEC61C SRCPC and SRC dissociation
   2 H2O + 2 GTP + YIL043C_translocate_2 => H+ + 2 phosphate + 2 GDP + YIL043C_translocate_3  (cytoplasm)

15910. Biding of YIL043C-SRPC-SRC to the translocator SEC61C alternative SRCPC and SRC dissociation
   2 H2O + 2 GTP + YIL043C_translocate_2 => H+ + 2 phosphate + 2 GDP + YIL043C_translocate_3  (cytoplasm)

15911. YIL048W_Post_translation_PSTA_sec_RAC_complex
   YIL048W_peptide => YIL048W_translocate_1  (cytoplasm)

15912. YIL048W_Post_translation_PSTA_sec_Ssa1_Ydj1_Snl1_complex
   H2O + ATP + YIL048W_translocate_1 => H+ + phosphate + ADP + YIL048W_translocate_2  (cytoplasm)

15913. YIL048W_Post_translation_PSTA_sec_SEC61SEC63C_complex
   YIL048W_translocate_2 => YIL048W_translocate_3  (cytoplasm)

15914. YIL053W folding into c
   YIL053W_peptide => YIL053W_folding  (cytoplasm)

15915. YIL053W Misfolding
   YIL053W_folding => YIL053W_misfolding  (cytoplasm)

15916. YIL053W Misfolding
   YIL053W_misfolding => YIL053W_subunit  (cytoplasm)

15917. r_YIL053W_subunit_degradation
   325 H2O + 325 ATP + YIL053W_subunit => 325 H+ + 325 phosphate + 19 L-glutamate + 3 L-methionine + 26 L-alanine + 3 L-glutamine + 325 ADP + 21 L-aspartate + 17 L-glycine + 6 L-arginine + 9 L-asparagine + 8 L-serine + 3 L-cysteine + 6 L-histidine + 21 L-isoleucine + 15 L-proline + 10 L-threonine + 5 L-tryptophan + 9 L-tyrosine + 17 L-leucine + 26 L-lysine + 13 L-phenylalanine + 14 L-valine  (cytoplasm)

15918. YIL066C_Post_translation_PSTA_sec_RAC_complex
   YIL066C_peptide => YIL066C_translocate_1  (cytoplasm)

15919. YIL066C_Post_translation_PSTA_sec_Ssa1_Ydj1_Snl1_complex
   H2O + ATP + YIL066C_translocate_1 => H+ + phosphate + ADP + YIL066C_translocate_2  (cytoplasm)

15920. YIL066C_Post_translation_PSTA_sec_SEC61SEC63C_complex
   YIL066C_translocate_2 => YIL066C_translocate_3  (cytoplasm)

15921. YIL074C folding into c
   YIL074C_peptide => YIL074C_folding  (cytoplasm)

15922. YIL074C Misfolding
   YIL074C_folding => YIL074C_misfolding  (cytoplasm)

15923. YIL074C Misfolding
   YIL074C_misfolding => YIL074C_subunit  (cytoplasm)

15924. r_YIL074C_subunit_degradation
   609 H2O + 609 ATP + YIL074C_subunit => 609 H+ + 609 phosphate + 28 L-glutamate + 10 L-methionine + 38 L-alanine + 18 L-glutamine + 609 ADP + 22 L-aspartate + 30 L-glycine + 16 L-arginine + 27 L-asparagine + 47 L-serine + 4 L-cysteine + 12 L-histidine + 39 L-isoleucine + 17 L-proline + 26 L-threonine + 3 L-tryptophan + 14 L-tyrosine + 43 L-leucine + 27 L-lysine + 14 L-phenylalanine + 35 L-valine  (cytoplasm)

15925. YIL078W folding into c
   YIL078W_peptide => YIL078W_folding  (cytoplasm)

15926. YIL078W Misfolding
   YIL078W_folding => YIL078W_misfolding  (cytoplasm)

15927. YIL078W Misfolding
   YIL078W_misfolding => YIL078W_subunit  (cytoplasm)

15928. r_YIL078W_subunit_degradation
   954 H2O + 954 ATP + YIL078W_subunit => 954 H+ + 954 phosphate + 64 L-glutamate + 23 L-methionine + 39 L-alanine + 27 L-glutamine + 954 ADP + 44 L-aspartate + 47 L-glycine + 39 L-arginine + 32 L-asparagine + 47 L-serine + 12 L-cysteine + 19 L-histidine + 35 L-isoleucine + 28 L-proline + 30 L-threonine + 13 L-tryptophan + 24 L-tyrosine + 62 L-leucine + 65 L-lysine + 39 L-phenylalanine + 46 L-valine  (cytoplasm)

15929. YIL083C folding into c
   YIL083C_peptide => YIL083C_folding  (cytoplasm)

15930. YIL083C Misfolding
   YIL083C_folding => YIL083C_misfolding  (cytoplasm)

15931. YIL083C Misfolding
   YIL083C_misfolding => YIL083C_subunit  (cytoplasm)

15932. r_YIL083C_subunit_degradation
   474 H2O + 474 ATP + YIL083C_subunit => 474 H+ + 474 phosphate + 26 L-glutamate + 7 L-methionine + 20 L-alanine + 12 L-glutamine + 474 ADP + 18 L-aspartate + 14 L-glycine + 16 L-arginine + 22 L-asparagine + 25 L-serine + 2 L-cysteine + 10 L-histidine + 24 L-isoleucine + 18 L-proline + 26 L-threonine + 4 L-tryptophan + 14 L-tyrosine + 39 L-leucine + 30 L-lysine + 18 L-phenylalanine + 21 L-valine  (cytoplasm)

15933. YIL099W signal peptide recognition
   YIL099W_peptide => YIL099W_translocate_1  (cytoplasm)

15934. YIL099W signal peptide recognition
   YIL099W_translocate_1 => YIL099W_translocate_2  (cytoplasm)

15935. Biding of YIL099W-SRPC-SRC to the translocator SEC61C SRCPC and SRC dissociation
   2 H2O + 2 GTP + YIL099W_translocate_2 => H+ + 2 phosphate + 2 GDP + YIL099W_translocate_3  (cytoplasm)

15936. Biding of YIL099W-SRPC-SRC to the translocator SEC61C alternative SRCPC and SRC dissociation
   2 H2O + 2 GTP + YIL099W_translocate_2 => H+ + 2 phosphate + 2 GDP + YIL099W_translocate_3  (cytoplasm)

15937. YIL107C folding into c
   YIL107C_peptide => YIL107C_folding  (cytoplasm)

15938. YIL107C Misfolding
   YIL107C_folding => YIL107C_misfolding  (cytoplasm)

15939. YIL107C Misfolding
   YIL107C_misfolding => YIL107C_subunit  (cytoplasm)

15940. r_YIL107C_subunit_degradation
   1075 H2O + 1075 ATP + YIL107C_subunit => 1075 H+ + 1075 phosphate + 44 L-glutamate + 17 L-methionine + 41 L-alanine + 24 L-glutamine + 1075 ADP + 60 L-aspartate + 40 L-glycine + 49 L-arginine + 66 L-asparagine + 81 L-serine + 4 L-cysteine + 17 L-histidine + 48 L-isoleucine + 51 L-proline + 47 L-threonine + 6 L-tryptophan + 29 L-tyrosine + 72 L-leucine + 62 L-lysine + 30 L-phenylalanine + 40 L-valine  (cytoplasm)

15941. YIL116W folding into c
   YIL116W_peptide => YIL116W_folding  (cytoplasm)

15942. YIL116W Misfolding
   YIL116W_folding => YIL116W_misfolding  (cytoplasm)

15943. YIL116W Misfolding
   YIL116W_misfolding => YIL116W_subunit  (cytoplasm)

15944. r_YIL116W_subunit_degradation
   500 H2O + 500 ATP + YIL116W_subunit => 500 H+ + 500 phosphate + 23 L-glutamate + 10 L-methionine + 28 L-alanine + 9 L-glutamine + 500 ADP + 22 L-aspartate + 23 L-glycine + 14 L-arginine + 24 L-asparagine + 22 L-serine + 9 L-cysteine + 5 L-histidine + 22 L-isoleucine + 17 L-proline + 27 L-threonine + L-tryptophan + 18 L-tyrosine + 46 L-leucine + 28 L-lysine + 10 L-phenylalanine + 28 L-valine  (cytoplasm)

15945. YIL124W_Post_translation_PSTA_sec_RAC_complex
   YIL124W_peptide => YIL124W_translocate_1  (cytoplasm)

15946. YIL124W_Post_translation_PSTA_sec_Ssa1_Ydj1_Snl1_complex
   H2O + ATP + YIL124W_translocate_1 => H+ + phosphate + ADP + YIL124W_translocate_2  (cytoplasm)

15947. YIL124W_Post_translation_PSTA_sec_SEC61SEC63C_complex
   YIL124W_translocate_2 => YIL124W_translocate_3  (cytoplasm)

15948. YIL145C folding into c
   YIL145C_peptide => YIL145C_folding  (cytoplasm)

15949. YIL145C Misfolding
   YIL145C_folding => YIL145C_misfolding  (cytoplasm)

15950. YIL145C Misfolding
   YIL145C_misfolding => YIL145C_subunit  (cytoplasm)

15951. r_YIL145C_subunit_degradation
   401 H2O + 401 ATP + YIL145C_subunit => 401 H+ + 401 phosphate + 21 L-glutamate + 8 L-methionine + 15 L-alanine + 14 L-glutamine + 401 ADP + 19 L-aspartate + 13 L-glycine + 17 L-arginine + 15 L-asparagine + 20 L-serine + 4 L-cysteine + 5 L-histidine + 22 L-isoleucine + 16 L-proline + 19 L-threonine + 2 L-tryptophan + 9 L-tyrosine + 29 L-leucine + 15 L-lysine + 15 L-phenylalanine + 32 L-valine  (cytoplasm)

15952. YIL162W signal peptide recognition
   YIL162W_peptide => YIL162W_translocate_1  (cytoplasm)

15953. YIL162W signal peptide recognition
   YIL162W_translocate_1 => YIL162W_translocate_2  (cytoplasm)

15954. Biding of YIL162W-SRPC-SRC to the translocator SEC61C SRCPC and SRC dissociation
   2 H2O + 2 GTP + YIL162W_translocate_2 => H+ + 2 phosphate + 2 GDP + YIL162W_translocate_3  (cytoplasm)

15955. Biding of YIL162W-SRPC-SRC to the translocator SEC61C alternative SRCPC and SRC dissociation
   2 H2O + 2 GTP + YIL162W_translocate_2 => H+ + 2 phosphate + 2 GDP + YIL162W_translocate_3  (cytoplasm)

15956. YIL162W_ERNG_NG_OSTC_complex ER N-glycosylation
   13 Glucose(3)Mannose(9)GlucoseNAc(2)-PP-dolichol + YIL162W => 13 dolichyl phosphate + YIL162W_G3M9  (endoplasmic reticulum)

15957. YIL162W_ERNG_FLI_NG_Cwh41p_complex ER Glycan trimming I
   13 H2O + YIL162W_G3M9 => 13 D-glucose + YIL162W_G2M9  (endoplasmic reticulum)

15958. YIL162W_ERNG_FLII_NG_Rot2p_complex ER Glycan trimming II
   13 H2O + YIL162W_G2M9 => 13 D-glucose + YIL162W_G1M9  (endoplasmic reticulum)

15959. YIL162W_ERNG_FLIII_NG_Rot2p_complex ER Glycan trimming III
   13 H2O + YIL162W_G1M9 => 13 D-glucose + YIL162W_M9  (endoplasmic reticulum)

15960. YIL162W_ERNG_FLIV_NG_Mns1p_complex ER demanosylation I
   13 H2O + YIL162W_M9 => 13 D-mannose + YIL162W_M8  (endoplasmic reticulum)

15961. YIL162W_M8_s_COPII_normal_ERGL1A_sec_Sec12p_Sar1p_Sec23p_Sec24p_Erv29p_Bet1p_Bos1p_complex Pre budding complex forming for soluble proteins
   H2O + GTP + YIL162W_M8 => H+ + phosphate + GDP + YIL162W_M8_COP_coated  (endoplasmic reticulum)

15962. YIL162W M9 ERAD misfold sec Kar2p complex
   13 H2O + 13 ATP + YIL162W_M9 => 13 H+ + 13 phosphate + 13 ADP + YIL162W_M9_misf  (endoplasmic reticulum)

15963. YIL162W M9 ERAD2B
   YIL162W_M9_misf => YIL162W_M9_misf_G1  (endoplasmic reticulum)

15964. YIL162W_M9_ER demanosylation_s_ERAD3A_sec_Mns1p_complex
   13 H2O + YIL162W_M9_misf_G1 => 13 D-mannose + YIL162W_M9_misf_G2  (endoplasmic reticulum)

15965. YIL162W_M9_ERNG_FL_NG_Htm1p_Pdi1P complex ER demanosylation
   13 H2O + YIL162W_M9_misf_G2 => 13 D-mannose + YIL162W_M9_misf_G3  (endoplasmic reticulum)

15966. YIL162W M9 GPImisfoldII
   YIL162W_M9_misf_G3 => YIL162W_M9_misf_G4  (endoplasmic reticulum)

15967. YIL162W_M9_Survaliancecplx formation of misfoled protein_Yos9p_Hrd3p_Hrd1p_Usa1p_Der1p
   YIL162W_M9_misf_G4 => YIL162W_M9_misf_G5  (endoplasmic reticulum)

15968. YIL162W M9 cycle accumulation
   YIL162W_M9_misf => YIL162W_M9_misf2  (endoplasmic reticulum)

15969. YIL162W M9 cycle accumulation sec acc kar2p complex
   130 H2O + 130 ATP + YIL162W_M9_misf2 => 130 H+ + 130 phosphate + 130 ADP + YIL162W_M9_misfolding_acc  (endoplasmic reticulum)

15970. YIL172C folding into c
   YIL172C_peptide => YIL172C_folding  (cytoplasm)

15971. YIL172C Misfolding
   YIL172C_folding => YIL172C_misfolding  (cytoplasm)

15972. YIL172C Misfolding
   YIL172C_misfolding => YIL172C_subunit  (cytoplasm)

15973. r_YIL172C_subunit_degradation
   765 H2O + 765 ATP + YIL172C_subunit => 765 H+ + 765 phosphate + 50 L-glutamate + 11 L-methionine + 29 L-alanine + 11 L-glutamine + 765 ADP + 42 L-aspartate + 33 L-glycine + 30 L-arginine + 36 L-asparagine + 50 L-serine + 5 L-cysteine + 14 L-histidine + 34 L-isoleucine + 30 L-proline + 29 L-threonine + 20 L-tryptophan + 27 L-tyrosine + 38 L-leucine + 44 L-lysine + 36 L-phenylalanine + 21 L-valine  (cytoplasm)

15974. YIR027C folding into c
   YIR027C_peptide => YIR027C_folding  (cytoplasm)

15975. YIR027C Misfolding
   YIR027C_folding => YIR027C_misfolding  (cytoplasm)

15976. YIR027C Misfolding
   YIR027C_misfolding => YIR027C_subunit  (cytoplasm)

15977. r_YIR027C_subunit_degradation
   598 H2O + 598 ATP + YIR027C_subunit => 598 H+ + 598 phosphate + 30 L-glutamate + 11 L-methionine + 29 L-alanine + 14 L-glutamine + 598 ADP + 21 L-aspartate + 38 L-glycine + 15 L-arginine + 19 L-asparagine + 33 L-serine + 11 L-cysteine + 15 L-histidine + 30 L-isoleucine + 29 L-proline + 33 L-threonine + 6 L-tryptophan + 10 L-tyrosine + 41 L-leucine + 23 L-lysine + 16 L-phenylalanine + 37 L-valine  (cytoplasm)

15978. YIR028W_Post_translation_PSTA_sec_RAC_complex
   YIR028W_peptide => YIR028W_translocate_1  (cytoplasm)

15979. YIR028W_Post_translation_PSTA_sec_Ssa1_Ydj1_Snl1_complex
   H2O + ATP + YIR028W_translocate_1 => H+ + phosphate + ADP + YIR028W_translocate_2  (cytoplasm)

15980. YIR028W_Post_translation_PSTA_sec_SEC61SEC63C_complex
   YIR028W_translocate_2 => YIR028W_translocate_3  (cytoplasm)

15981. YIR029W folding into c
   YIR029W_peptide => YIR029W_folding  (cytoplasm)

15982. YIR029W Misfolding
   YIR029W_folding => YIR029W_misfolding  (cytoplasm)

15983. YIR029W Misfolding
   YIR029W_misfolding => YIR029W_subunit  (cytoplasm)

15984. r_YIR029W_subunit_degradation
   445 H2O + 445 ATP + YIR029W_subunit => 445 H+ + 445 phosphate + 29 L-glutamate + 6 L-methionine + 19 L-alanine + 7 L-glutamine + 445 ADP + 21 L-aspartate + 33 L-glycine + 20 L-arginine + 11 L-asparagine + 23 L-serine + 3 L-cysteine + 13 L-histidine + 28 L-isoleucine + 13 L-proline + 15 L-threonine + 9 L-tryptophan + 9 L-tyrosine + 18 L-leucine + 22 L-lysine + 18 L-phenylalanine + 27 L-valine  (cytoplasm)

15985. YIR031C folding into c
   YIR031C_peptide => YIR031C_folding  (cytoplasm)

15986. YIR031C Misfolding
   YIR031C_folding => YIR031C_misfolding  (cytoplasm)

15987. YIR031C Misfolding
   YIR031C_misfolding => YIR031C_subunit  (cytoplasm)

15988. r_YIR031C_subunit_degradation
   720 H2O + 720 ATP + YIR031C_subunit => 720 H+ + 720 phosphate + 33 L-glutamate + 19 L-methionine + 40 L-alanine + 17 L-glutamine + 720 ADP + 36 L-aspartate + 27 L-glycine + 27 L-arginine + 30 L-asparagine + 30 L-serine + 6 L-cysteine + 15 L-histidine + 40 L-isoleucine + 31 L-proline + 37 L-threonine + 8 L-tryptophan + 19 L-tyrosine + 52 L-leucine + 34 L-lysine + 22 L-phenylalanine + 32 L-valine  (cytoplasm)

15989. YIR032C folding into c
   YIR032C_peptide => YIR032C_folding  (cytoplasm)

15990. YIR032C Misfolding
   YIR032C_folding => YIR032C_misfolding  (cytoplasm)

15991. YIR032C Misfolding
   YIR032C_misfolding => YIR032C_subunit  (cytoplasm)

15992. r_YIR032C_subunit_degradation
   253 H2O + 253 ATP + YIR032C_subunit => 253 H+ + 253 phosphate + 17 L-glutamate + 5 L-methionine + 10 L-alanine + 9 L-glutamine + 253 ADP + 8 L-aspartate + 11 L-glycine + 6 L-arginine + 9 L-asparagine + 15 L-serine + 5 L-cysteine + 6 L-histidine + 12 L-isoleucine + 10 L-proline + 14 L-threonine + 2 L-tryptophan + 5 L-tyrosine + 16 L-leucine + 11 L-lysine + 7 L-phenylalanine + 18 L-valine  (cytoplasm)

15993. YIR034C folding into c
   YIR034C_peptide => YIR034C_folding  (cytoplasm)

15994. YIR034C Misfolding
   YIR034C_folding => YIR034C_misfolding  (cytoplasm)

15995. YIR034C Misfolding
   YIR034C_misfolding => YIR034C_subunit  (cytoplasm)

15996. r_YIR034C_subunit_degradation
   484 H2O + 484 ATP + YIR034C_subunit => 484 H+ + 484 phosphate + 18 L-glutamate + 5 L-methionine + 37 L-alanine + 9 L-glutamine + 484 ADP + 22 L-aspartate + 21 L-glycine + 22 L-arginine + 14 L-asparagine + 17 L-serine + 4 L-cysteine + 11 L-histidine + 25 L-isoleucine + 28 L-proline + 25 L-threonine + 5 L-tryptophan + 9 L-tyrosine + 35 L-leucine + 26 L-lysine + 17 L-phenylalanine + 24 L-valine  (cytoplasm)

15997. YIR036C folding into c
   YIR036C_peptide => YIR036C_folding  (cytoplasm)

15998. YIR036C Misfolding
   YIR036C_folding => YIR036C_misfolding  (cytoplasm)

15999. YIR036C Misfolding
   YIR036C_misfolding => YIR036C_subunit  (cytoplasm)

16000. r_YIR036C_subunit_degradation
   341 H2O + 341 ATP + YIR036C_subunit => 341 H+ + 341 phosphate + 16 L-glutamate + 7 L-methionine + 20 L-alanine + 13 L-glutamine + 341 ADP + 15 L-aspartate + 21 L-glycine + 13 L-arginine + 8 L-asparagine + 21 L-serine + 4 L-cysteine + 3 L-histidine + 16 L-isoleucine + 12 L-proline + 9 L-threonine + 2 L-tryptophan + 8 L-tyrosine + 27 L-leucine + 16 L-lysine + 8 L-phenylalanine + 25 L-valine  (cytoplasm)

16001. YIR037W_Post_translation_PSTA_sec_RAC_complex
   YIR037W_peptide => YIR037W_translocate_1  (cytoplasm)

16002. YIR037W_Post_translation_PSTA_sec_Ssa1_Ydj1_Snl1_complex
   H2O + ATP + YIR037W_translocate_1 => H+ + phosphate + ADP + YIR037W_translocate_2  (cytoplasm)

16003. YIR037W_Post_translation_PSTA_sec_SEC61SEC63C_complex
   YIR037W_translocate_2 => YIR037W_translocate_3  (cytoplasm)

16004. YIR038C_Post_translation_PSTA_sec_RAC_complex
   YIR038C_peptide => YIR038C_translocate_1  (cytoplasm)

16005. YIR038C_Post_translation_PSTA_sec_Ssa1_Ydj1_Snl1_complex
   H2O + ATP + YIR038C_translocate_1 => H+ + phosphate + ADP + YIR038C_translocate_2  (cytoplasm)

16006. YIR038C_Post_translation_PSTA_sec_SEC61SEC63C_complex
   YIR038C_translocate_2 => YIR038C_translocate_3  (cytoplasm)

16007. YJL005W folding into c
   YJL005W_peptide => YJL005W_folding  (cytoplasm)

16008. YJL005W Misfolding
   YJL005W_folding => YJL005W_misfolding  (cytoplasm)

16009. YJL005W Misfolding
   YJL005W_misfolding => YJL005W_subunit  (cytoplasm)

16010. r_YJL005W_subunit_degradation
   2633 H2O + 2633 ATP + YJL005W_subunit => 2633 H+ + 2633 phosphate + 118 L-glutamate + 52 L-methionine + 94 L-alanine + 63 L-glutamine + 2633 ADP + 125 L-aspartate + 82 L-glycine + 102 L-arginine + 155 L-asparagine + 241 L-serine + 20 L-cysteine + 55 L-histidine + 112 L-isoleucine + 87 L-proline + 133 L-threonine + 12 L-tryptophan + 55 L-tyrosine + 211 L-leucine + 135 L-lysine + 74 L-phenylalanine + 101 L-valine  (cytoplasm)

16011. YJL052W folding into c
   YJL052W_peptide => YJL052W_folding  (cytoplasm)

16012. YJL052W Misfolding
   YJL052W_folding => YJL052W_misfolding  (cytoplasm)

16013. YJL052W Misfolding
   YJL052W_misfolding => YJL052W_subunit  (cytoplasm)

16014. r_YJL052W_subunit_degradation
   431 H2O + 431 ATP + YJL052W_subunit => 431 H+ + 431 phosphate + 12 L-glutamate + 8 L-methionine + 35 L-alanine + 7 L-glutamine + 431 ADP + 25 L-aspartate + 26 L-glycine + 11 L-arginine + 10 L-asparagine + 23 L-serine + 2 L-cysteine + 8 L-histidine + 23 L-isoleucine + 13 L-proline + 23 L-threonine + 3 L-tryptophan + 12 L-tyrosine + 20 L-leucine + 28 L-lysine + 9 L-phenylalanine + 35 L-valine  (cytoplasm)

16015. YJL060W folding into c
   YJL060W_peptide => YJL060W_folding  (cytoplasm)

16016. YJL060W Misfolding
   YJL060W_folding => YJL060W_misfolding  (cytoplasm)

16017. YJL060W Misfolding
   YJL060W_misfolding => YJL060W_subunit  (cytoplasm)

16018. r_YJL060W_subunit_degradation
   577 H2O + 577 ATP + YJL060W_subunit => 577 H+ + 577 phosphate + 35 L-glutamate + 6 L-methionine + 34 L-alanine + 13 L-glutamine + 577 ADP + 16 L-aspartate + 23 L-glycine + 16 L-arginine + 29 L-asparagine + 26 L-serine + 6 L-cysteine + 6 L-histidine + 35 L-isoleucine + 24 L-proline + 29 L-threonine + 5 L-tryptophan + 19 L-tyrosine + 40 L-leucine + 32 L-lysine + 25 L-phenylalanine + 26 L-valine  (cytoplasm)

16019. YJL062W signal peptide recognition
   YJL062W_peptide => YJL062W_translocate_1  (cytoplasm)

16020. YJL062W signal peptide recognition
   YJL062W_translocate_1 => YJL062W_translocate_2  (cytoplasm)

16021. Biding of YJL062W-SRPC-SRC to the translocator SEC61C SRCPC and SRC dissociation
   2 H2O + 2 GTP + YJL062W_translocate_2 => H+ + 2 phosphate + 2 GDP + YJL062W_translocate_3  (cytoplasm)

16022. Biding of YJL062W-SRPC-SRC to the translocator SEC61C alternative SRCPC and SRC dissociation
   2 H2O + 2 GTP + YJL062W_translocate_2 => H+ + 2 phosphate + 2 GDP + YJL062W_translocate_3  (cytoplasm)

16023. YJL068C folding into c
   YJL068C_peptide => YJL068C_folding  (cytoplasm)

16024. YJL068C Misfolding
   YJL068C_folding => YJL068C_misfolding  (cytoplasm)

16025. YJL068C Misfolding
   YJL068C_misfolding => YJL068C_subunit  (cytoplasm)

16026. r_YJL068C_subunit_degradation
   388 H2O + 388 ATP + YJL068C_subunit => 388 H+ + 388 phosphate + 16 L-glutamate + 5 L-methionine + 20 L-alanine + 11 L-glutamine + 388 ADP + 19 L-aspartate + 24 L-glycine + 8 L-arginine + 15 L-asparagine + 19 L-serine + 5 L-cysteine + 13 L-histidine + 14 L-isoleucine + 16 L-proline + 11 L-threonine + 5 L-tryptophan + 19 L-tyrosine + 22 L-leucine + 22 L-lysine + 18 L-phenylalanine + 18 L-valine  (cytoplasm)

16027. YJL088W folding into c
   YJL088W_peptide => YJL088W_folding  (cytoplasm)

16028. YJL088W Misfolding
   YJL088W_folding => YJL088W_misfolding  (cytoplasm)

16029. YJL088W Misfolding
   YJL088W_misfolding => YJL088W_subunit  (cytoplasm)

16030. r_YJL088W_subunit_degradation
   439 H2O + 439 ATP + YJL088W_subunit => 439 H+ + 439 phosphate + 21 L-glutamate + 10 L-methionine + 25 L-alanine + 11 L-glutamine + 439 ADP + 22 L-aspartate + 14 L-glycine + 11 L-arginine + 23 L-asparagine + 29 L-serine + 7 L-cysteine + 9 L-histidine + 28 L-isoleucine + 8 L-proline + 19 L-threonine + L-tryptophan + 4 L-tyrosine + 26 L-leucine + 26 L-lysine + 24 L-phenylalanine + 21 L-valine  (cytoplasm)

16031. YJL091C_Post_translation_PSTB_sec_Sgt2_Get4_Get5_complex
   YJL091C_peptide => YJL091C_translocate_1  (cytoplasm)

16032. YJL091C_Post_translation_PSTB_sec_Get3_complex
   H2O + ATP + YJL091C_translocate_1 => H+ + phosphate + ADP + YJL091C_translocate_2  (cytoplasm)

16033. YJL097W signal peptide recognition
   YJL097W_peptide => YJL097W_translocate_1  (cytoplasm)

16034. YJL097W signal peptide recognition
   YJL097W_translocate_1 => YJL097W_translocate_2  (cytoplasm)

16035. Biding of YJL097W-SRPC-SRC to the translocator SEC61C SRCPC and SRC dissociation
   2 H2O + 2 GTP + YJL097W_translocate_2 => H+ + 2 phosphate + 2 GDP + YJL097W_translocate_3  (cytoplasm)

16036. Biding of YJL097W-SRPC-SRC to the translocator SEC61C alternative SRCPC and SRC dissociation
   2 H2O + 2 GTP + YJL097W_translocate_2 => H+ + 2 phosphate + 2 GDP + YJL097W_translocate_3  (cytoplasm)

16037. YJL100W_Post_translation_PSTA_sec_RAC_complex
   YJL100W_peptide => YJL100W_translocate_1  (cytoplasm)

16038. YJL100W_Post_translation_PSTA_sec_Ssa1_Ydj1_Snl1_complex
   H2O + ATP + YJL100W_translocate_1 => H+ + phosphate + ADP + YJL100W_translocate_2  (cytoplasm)

16039. YJL100W_Post_translation_PSTA_sec_SEC61SEC63C_complex
   YJL100W_translocate_2 => YJL100W_translocate_3  (cytoplasm)

16040. YJL101C folding into c
   YJL101C_peptide => YJL101C_folding  (cytoplasm)

16041. YJL101C Misfolding
   YJL101C_folding => YJL101C_misfolding  (cytoplasm)

16042. YJL101C Misfolding
   YJL101C_misfolding => YJL101C_subunit  (cytoplasm)

16043. r_YJL101C_subunit_degradation
   881 H2O + 881 ATP + YJL101C_subunit => 881 H+ + 881 phosphate + 43 L-glutamate + 16 L-methionine + 41 L-alanine + 18 L-glutamine + 881 ADP + 53 L-aspartate + 29 L-glycine + 34 L-arginine + 41 L-asparagine + 48 L-serine + 9 L-cysteine + 19 L-histidine + 36 L-isoleucine + 36 L-proline + 30 L-threonine + 11 L-tryptophan + 30 L-tyrosine + 61 L-leucine + 49 L-lysine + 39 L-phenylalanine + 36 L-valine  (cytoplasm)

16044. YJL121C folding into c
   YJL121C_peptide => YJL121C_folding  (cytoplasm)

16045. YJL121C Misfolding
   YJL121C_folding => YJL121C_misfolding  (cytoplasm)

16046. YJL121C Misfolding
   YJL121C_misfolding => YJL121C_subunit  (cytoplasm)

16047. r_YJL121C_subunit_degradation
   309 H2O + 309 ATP + YJL121C_subunit => 309 H+ + 309 phosphate + 13 L-glutamate + 11 L-methionine + 23 L-alanine + 5 L-glutamine + 309 ADP + 18 L-aspartate + 16 L-glycine + 6 L-arginine + 7 L-asparagine + 11 L-serine + 5 L-cysteine + 9 L-histidine + 14 L-isoleucine + 16 L-proline + 12 L-threonine + 2 L-tryptophan + L-tyrosine + 18 L-leucine + 19 L-lysine + 13 L-phenylalanine + 20 L-valine  (cytoplasm)

16048. YJL126W folding into c
   YJL126W_peptide => YJL126W_folding  (cytoplasm)

16049. YJL126W Misfolding
   YJL126W_folding => YJL126W_misfolding  (cytoplasm)

16050. YJL126W Misfolding
   YJL126W_misfolding => YJL126W_subunit  (cytoplasm)

16051. r_YJL126W_subunit_degradation
   399 H2O + 399 ATP + YJL126W_subunit => 399 H+ + 399 phosphate + 19 L-glutamate + 8 L-methionine + 18 L-alanine + 16 L-glutamine + 399 ADP + 22 L-aspartate + 15 L-glycine + 17 L-arginine + 9 L-asparagine + 28 L-serine + 4 L-cysteine + 10 L-histidine + 21 L-isoleucine + 18 L-proline + 7 L-threonine + 5 L-tryptophan + 6 L-tyrosine + 37 L-leucine + 21 L-lysine + 8 L-phenylalanine + 19 L-valine  (cytoplasm)

16052. YJL129C signal peptide recognition
   YJL129C_peptide => YJL129C_translocate_1  (cytoplasm)

16053. YJL129C signal peptide recognition
   YJL129C_translocate_1 => YJL129C_translocate_2  (cytoplasm)

16054. Biding of YJL129C-SRPC-SRC to the translocator SEC61C SRCPC and SRC dissociation
   2 H2O + 2 GTP + YJL129C_translocate_2 => H+ + 2 phosphate + 2 GDP + YJL129C_translocate_3  (cytoplasm)

16055. Biding of YJL129C-SRPC-SRC to the translocator SEC61C alternative SRCPC and SRC dissociation
   2 H2O + 2 GTP + YJL129C_translocate_2 => H+ + 2 phosphate + 2 GDP + YJL129C_translocate_3  (cytoplasm)

16056. YJL129C_ERNG_NG_OSTC_complex ER N-glycosylation
   15 Glucose(3)Mannose(9)GlucoseNAc(2)-PP-dolichol + YJL129C => 15 dolichyl phosphate + YJL129C_G3M9  (endoplasmic reticulum)

16057. YJL129C_ERNG_FLI_NG_Cwh41p_complex ER Glycan trimming I
   15 H2O + YJL129C_G3M9 => 15 D-glucose + YJL129C_G2M9  (endoplasmic reticulum)

16058. YJL129C_ERNG_FLII_NG_Rot2p_complex ER Glycan trimming II
   15 H2O + YJL129C_G2M9 => 15 D-glucose + YJL129C_G1M9  (endoplasmic reticulum)